# Arginine biosynthesis - Leclercia sp. W6
KEGG pathway ley00220
Organism: Leclercia sp. W6 (Prokaryotes > Bacteria > Enterobacteria > Leclercia)
Genes are placed on KEGG's reference pathway by orthology. The organism may not use every step.
Class: Metabolism > Amino acid metabolism

## Ornithine biosynthesis, glutamate => ornithine (module M00028, complete in this genome)
1) L-Glutamate => N-Acetyl-L-glutamate. Acetyl-CoA + L-Glutamate <=> CoA + N-Acetyl-L-glutamate (R00259, EC 2.3.1.1). Catalysed by amino-acid N-acetyltransferase: DVA43_23055.
2) N-Acetyl-L-glutamate => N-Acetyl-L-glutamate 5-phosphate. ATP + N-Acetyl-L-glutamate <=> ADP + N-Acetyl-L-glutamate 5-phosphate (R02649, EC 2.7.2.8). Catalysed by acetylglutamate kinase: argB (DVA43_18615).
3) N-Acetyl-L-glutamate 5-phosphate => N-Acetyl-L-glutamate 5-semialdehyde. N-Acetyl-L-glutamate 5-semialdehyde + Orthophosphate + NADP+ <=> N-Acetyl-L-glutamate 5-phosphate + NADPH + H+ (R03443, EC 1.2.1.38). Catalysed by N-acetyl-gamma-glutamyl-phosphate reductase: DVA43_18610.
4) N-Acetyl-L-glutamate 5-semialdehyde => N-Acetylornithine. N-Acetylornithine + 2-Oxoglutarate <=> N-Acetyl-L-glutamate 5-semialdehyde + L-Glutamate (R02283, EC 2.6.1.11). Catalysed by acetylornithine/N-succinyldiaminopimelate aminotransferase: DVA43_19900.
5) N-Acetylornithine => L-Ornithine. N-Acetylornithine + H2O <=> Acetate + L-Ornithine (R00669, EC 3.5.1.16). Catalysed by acetylornithine deacetylase: DVA43_18605.

## Arginine biosynthesis, ornithine => arginine (module M00844, complete in this genome)
1) Carbamoyl phosphate + L-Ornithine => L-Citrulline. Carbamoyl phosphate + L-Ornithine <=> Orthophosphate + L-Citrulline (R01398, EC 2.1.3.3). Catalysed by ornithine carbamoyltransferase: argF (DVA43_15255).
2) L-Citrulline + L-Aspartate => N-(L-Arginino)succinate. ATP + L-Citrulline + L-Aspartate <=> AMP + Diphosphate + N-(L-Arginino)succinate (R01954, EC 6.3.4.5). Catalysed by argininosuccinate synthase: DVA43_20835.
3) N-(L-Arginino)succinate => L-Arginine + Fumarate. N-(L-Arginino)succinate <=> Fumarate + L-Arginine (R01086, EC 4.3.2.1). Catalysed by argininosuccinate lyase: DVA43_18620.

## Ornithine-ammonia cycle (module M00978, partly present)
1) Ammonia => L-Glutamine. ATP + L-Glutamate + Ammonia <=> ADP + Orthophosphate + L-Glutamine (R00253, EC 6.3.1.2). Catalysed by glutamine synthetase: DVA43_18215.
2) L-Glutamine => Carbamoyl phosphate. 2 ATP + L-Glutamine + HCO3- + H2O <=> 2 ADP + Orthophosphate + L-Glutamate + Carbamoyl phosphate (R00575, EC 6.3.5.5). Catalysed by carbamoyl-phosphate synthase large subunit: DVA43_14275; carbamoyl-phosphate synthase small subunit: DVA43_14280.
3) Carbamoyl phosphate => L-Citrulline. Reaction R01398 (argF), as in step 1 of module M00844.
4) L-Citrulline => N-(L-Arginino)succinate. Reaction R01954 (DVA43_20835), as in step 2 of module M00844.
5) N-(L-Arginino)succinate => L-Arginine. Reaction R01086 (DVA43_18620), as in step 3 of module M00844.
6) L-Arginine => CO2 + Ammonia. Reaction R13308. No gene is listed for this step.

## Further reactions
N-Acetyl-L-citrulline => L-Citrulline. N-Acetyl-L-citrulline + H2O <=> Acetate + L-Citrulline (R09107, EC 3.5.1.16). Catalysed by acetylornithine deacetylase: DVA43_18605.
Ammonia <=> Carbamoyl phosphate. ATP + Ammonia + HCO3- <=> ADP + Carbamoyl phosphate + H2O (R00150, EC 2.7.2.2). Catalysed by carbamate kinase: DVA43_23680.
L-Glutamate <=> Ammonia. L-Glutamate + NADP+ + H2O <=> 2-Oxoglutarate + Ammonia + NADPH + H+ (R00248, EC 1.4.1.4). Catalysed by glutamate dehydrogenase (NADP+): DVA43_08420.
L-Glutamine => Ammonia. L-Glutamine + H2O <=> L-Glutamate + Ammonia (R00256, EC 3.5.1.2, 6.3.5.5). Catalysed by glutaminase: DVA43_06595; carbamoyl-phosphate synthase large subunit: DVA43_14275; carbamoyl-phosphate synthase small subunit: DVA43_14280.
Urea <=> Urea-1-carboxylate. ATP + Urea + HCO3- <=> ADP + Orthophosphate + Urea-1-carboxylate (R00774, EC 6.3.4.6). Catalysed by urea/guanidine carboxylase: uca (DVA43_07205).
Urea-1-carboxylate => CO2. Urea-1-carboxylate + H2O <=> 2 CO2 + 2 Ammonia (R00005, EC 3.5.1.54). Catalysed by allophanate hydrolase: atzF (DVA43_07200).
Urea => Ammonia + HCO3-. Urea + 2 H2O <=> HCO3- + 2 Ammonia (R13420, EC 3.5.1.5). Catalysed by urease subunit alpha: ureC (DVA43_21930); urease subunit beta: DVA43_21935; urease subunit gamma: DVA43_21940.
2-Oxoglutarate => L-Glutamate. L-Alanine + 2-Oxoglutarate <=> Pyruvate + L-Glutamate (R00258, EC 2.6.1.2). Catalysed by alanine-synthesizing transaminase: DVA43_01685.
2-Oxoglutarate => L-Glutamate. L-Aspartate + 2-Oxoglutarate <=> Oxaloacetate + L-Glutamate (R00355, EC 2.6.1.1). Catalysed by aspartate aminotransferase: DVA43_10000.

## Modules complete in this genome
Ornithine biosynthesis, glutamate => ornithine (M00028)
Arginine biosynthesis, ornithine => arginine (M00844)
